Cardiolipin Biosynthesis CL(18:2(9Z,12Z)/22:5(7Z,10Z,13Z,16Z,19Z)/22:5(4Z,7Z,10Z,13Z,16Z)/22:5(4Z,7Z,10Z,13Z,16Z)) (SMP0071935, PW072951)

Organism: Mus musculus
Category: Metabolite Pathway / Metabolic
Propagated by homology from SMP0029522

Summary
Cardiolipin (CL) is an important component of the inner mitochondrial membrane where it constitutes about 20% of the total lipid composition. It is essential for the optimal function of numerous enzymes that are involved in mitochondrial energy metabolism (Wikipedia). Cardiolipin biosynthesis occurs mainly in the mitochondria, but there also exists an alternative synthesis route for CDP-diacylglycerol that takes place in the endoplasmic reticulum. This second route may supplement this pathway. All membrane-localized enzymes are coloured dark green in the image. First, dihydroxyacetone phosphate (or glycerone phosphate) from glycolysis is used by the cytosolic enzyme glycerol-3-phosphate dehydrogenase [NAD(+)] to synthesize sn-glycerol 3-phosphate. Second, the mitochondrial outer membrane enzyme glycerol-3-phosphate acyltransferase esterifies an acyl-group to the sn-1 position of sn-glycerol 3-phosphate to form 1-acyl-sn-glycerol 3-phosphate (lysophosphatidic acid or LPA). Third, the enzyme 1-acyl-sn-glycerol-3-phosphate acyltransferase converts LPA into phosphatidic acid (PA or 1,2-diacyl-sn-glycerol 3-phosphate) by esterifying an acyl-group to the sn-2 position of the glycerol backbone. PA is then transferred to the inner mitochondrial membrane to continue cardiolipin synthesis. Fourth, magnesium-dependent phosphatidate cytidylyltransferase catalyzes the conversion of PA into CDP-diacylglycerol. Fifth, CDP-diacylglycerol--glycerol-3-phosphate 3-phosphatidyltransferase synthesizes phosphatidylglycerophosphate (PGP). Sixth, phosphatidylglycerophosphatase and protein-tyrosine phosphatase dephosphorylates PGP to form phosphatidylglycerol (PG). Last, cardiolipin synthase catalyzes the synthesis of cardiolipin by transferring a phosphatidyl group from a second CDP-diacylglycerol to PG. It requires a divalent metal cation cofactor.

Reactions and transport
1. NADH + Dihydroxyacetone phosphate + Hydrogen Ion => NAD + Glycerol 3-phosphate; catalyst: Glycerol-3-phosphate dehydrogenase [NAD(+)], cytoplasmic (Gpd1)
2. Linoleoyl-CoA + Glycerol 3-phosphate => Coenzyme A + LPA(18:2(9Z,12Z)/0:0); catalyst: Glycerol-3-phosphate acyltransferase 1, mitochondrial (Gpam)
3. Clupanodonoyl-CoA + LPA(18:2(9Z,12Z)/0:0) => Coenzyme A + PA(18:2(9Z,12Z)/22:5(7Z,10Z,13Z,16Z,19Z)); catalyst: 1-acyl-sn-glycerol-3-phosphate acyltransferase epsilon (Agpat5)
4. Transport: PA(18:2(9Z,12Z)/22:5(7Z,10Z,13Z,16Z,19Z)) [Mitochondrial Outer Membrane] => PA(18:2(9Z,12Z)/22:5(7Z,10Z,13Z,16Z,19Z)) [Mitochondrial Inner Membrane]
5. PA(18:2(9Z,12Z)/22:5(7Z,10Z,13Z,16Z,19Z)) + Cytidine triphosphate => CDP-DG(18:2(9Z,12Z)/22:5(7Z,10Z,13Z,16Z,19Z)) + Pyrophosphate; catalyst: Phosphatidate cytidylyltransferase 2 (Cds2); EC 2.7.7.41
6. CDP-DG(18:2(9Z,12Z)/22:5(7Z,10Z,13Z,16Z,19Z)) + Glycerol 3-phosphate => Cytidine monophosphate + PGP(18:2(9Z,12Z)/22:5(7Z,10Z,13Z,16Z,19Z)); catalyst: CDP-diacylglycerol--glycerol-3-phosphate 3-phosphatidyltransferase, mitochondrial (Pgs1); EC 2.7.8.5
7. Water + PGP(18:2(9Z,12Z)/22:5(7Z,10Z,13Z,16Z,19Z)) => PG(18:2(9Z,12Z)/22:5(7Z,10Z,13Z,16Z,19Z)) + Phosphate; catalyst: Phosphatidylglycerophosphatase and protein-tyrosine phosphatase 1 (Ptpmt1)
8. PG(18:2(9Z,12Z)/22:5(7Z,10Z,13Z,16Z,19Z)) + CDP-DG(22:5(4Z,7Z,10Z,13Z,16Z)/22:5(4Z,7Z,10Z,13Z,16Z)) => CL(18:2(9Z,12Z)/22:5(7Z,10Z,13Z,16Z,19Z)/22:5(4Z,7Z,10Z,13Z,16Z)/22:5(4Z,7Z,10Z,13Z,16Z)) + Cytidine monophosphate; catalyst: Cardiolipin synthase (CMP-forming) (Crls1)

Linked pathways
Glycolysis via Dihydroxyacetone phosphate

Proteins
Glycerol-3-phosphate acyltransferase 1, mitochondrial (Gpam, Q61586); Phosphatidylglycerophosphatase and protein-tyrosine phosphatase 1 (Ptpmt1, Q66GT5); CDP-diacylglycerol--glycerol-3-phosphate 3-phosphatidyltransferase, mitochondrial (Pgs1, Q8BHF7); Phosphatidate cytidylyltransferase 2 (Cds2, Q99L43); 1-acyl-sn-glycerol-3-phosphate acyltransferase epsilon (Agpat5, Q9D1E8); Cardiolipin synthase (CMP-forming) (Crls1, Q80ZM8); Glycerol-3-phosphate dehydrogenase [NAD(+)], cytoplasmic (Gpd1, P13707)

Metabolites
CDP-DG(18:2(9Z,12Z)/22:5(7Z,10Z,13Z,16Z,19Z)); CDP-DG(22:5(4Z,7Z,10Z,13Z,16Z)/22:5(4Z,7Z,10Z,13Z,16Z)); CL(18:2(9Z,12Z)/22:5(7Z,10Z,13Z,16Z,19Z)/22:5(4Z,7Z,10Z,13Z,16Z)/22:5(4Z,7Z,10Z,13Z,16Z)); Clupanodonoyl-CoA; Coenzyme A; Cytidine monophosphate; Cytidine triphosphate; Dihydroxyacetone phosphate; Glycerol 3-phosphate; Hydrogen Ion; LPA(18:2(9Z,12Z)/0:0); Linoleoyl-CoA; NAD; NADH; PA(18:2(9Z,12Z)/22:5(7Z,10Z,13Z,16Z,19Z)); PG(18:2(9Z,12Z)/22:5(7Z,10Z,13Z,16Z,19Z)); PGP(18:2(9Z,12Z)/22:5(7Z,10Z,13Z,16Z,19Z)); Phosphate; Pyrophosphate; Water

References
PMID 22409430